# Chlorocyclohexane and chlorobenzene degradation - Sinorhizobium meliloti Rm41
KEGG pathway smi00361
Organism: Sinorhizobium meliloti Rm41 (Prokaryotes > Bacteria > Alphaproteobacteria > Sinorhizobium)
The steps and any description are KEGG's general ones. This genome's genes are matched to them by orthology.
Class: Metabolism > Xenobiotics biodegradation and metabolism

[Reactions]
  2-Chloromaleylacetate => 2-Maleylacetate. 2-Chloromaleylacetate + NADH <=> 2-Maleylacetate + NAD+ + Cl- (R05355, EC 1.3.1.32). Catalysed by maleylacetate reductase: tftE (BN406_06708).
  Benzene-1,2,4-triol => 2-Maleylacetate. Benzene-1,2,4-triol + Oxygen <=> 2-Maleylacetate (R03891, EC 1.13.11.37). Catalysed by hydroxyquinol 1,2-dioxygenase: chqB (BN406_06712).
  2,5-Dichloro-4-oxohex-2-enedioate => 2-Chloro-3-oxoadipate. 2,5-Dichloro-4-oxohex-2-enedioate + 2 NADH + 2 H+ <=> 2-Chloro-3-oxoadipate + Hydrochloric acid + 2 NAD+ (R06848, EC 1.3.1.32). Catalysed by maleylacetate reductase: tftE.
  Chloroacetic acid => Glycolate. Chloroacetic acid + H2O <=> Glycolate + Hydrochloric acid (R05287, EC 3.8.1.2). Catalysed by 2-haloacid dehalogenase: dhe (BN406_00625), BN406_04761, BN406_04859.
  4-Chlorocatechol => 5-Chloro-2-hydroxymuconic semialdehyde. 4-Chlorocatechol + Oxygen <=> 5-Chloro-2-hydroxymuconic semialdehyde (R05406, EC 1.13.11.2). Catalysed by catechol 2,3-dioxygenase: BN406_00642.
  2,3,5-Trichloromaleylacetate => 2,4-Dichloro-3-oxoadipate. 2,3,5-Trichloromaleylacetate + 2 NADH + 2 H+ <=> 2,4-Dichloro-3-oxoadipate + 2 NAD+ + Hydrochloric acid (R09137, EC 1.3.1.32). Catalysed by maleylacetate reductase: tftE.
  2,3,5-Trichloromaleylacetate => 2,4-Dichloro-3-oxoadipate. 2,3,5-Trichloromaleylacetate + 2 NADPH + 2 H+ <=> 2,4-Dichloro-3-oxoadipate + 2 NADP+ + Hydrochloric acid (R09138, EC 1.3.1.32). Catalysed by maleylacetate reductase: tftE.
